AGORA2 Lachnospiraceae bacterium 2 1 46FAA: Vitamin B2 metabolism
Organism: Lachnospiraceae bacterium 2 1 46FAA
3 reactions and 6 genes.
Reactions are grouped by the subsystem they have in other AGORA2 strains.

- ATP + GTP => AMP + Guanosine 3-diphosphate 5-triphosphate + H+ in the cytoplasm. GTP diphosphokinase (EC 2.7.6.5), encoded by Lachnospiraceae_bacterium_2_1_46FAA__.RAST.CDS.1465 or Lachnospiraceae_bacterium_2_1_46FAA__.RAST.CDS.1214 or Lachnospiraceae_bacterium_2_1_46FAA__.RAST.CDS.306 or Lachnospiraceae_bacterium_2_1_46FAA__.RAST.CDS.353 or Lachnospiraceae_bacterium_2_1_46FAA__.RAST.CDS.1021. MetaNetX MNXR69192.
- ATP + Riboflavin => ADP + FMN + H+ in the cytoplasm. Riboflavin Kinase (EC 2.7.1.26), encoded by Lachnospiraceae_bacterium_2_1_46FAA__.RAST.CDS.1171 and Lachnospiraceae_bacterium_2_1_46FAA__.RAST.CDS.1171. KEGG R00549; MetaNetX MNXR103429.
- ATP + FMN + H+ => FAD + Diphosphate in the cytoplasm. FMN Adenylyltransferase (EC 2.7.7.2), encoded by Lachnospiraceae_bacterium_2_1_46FAA__.RAST.CDS.1171 and Lachnospiraceae_bacterium_2_1_46FAA__.RAST.CDS.1171. Rhea 17240; KEGG R00161; MetaNetX MNXR95501.

Genes: Lachnospiraceae_bacterium_2_1_46FAA__.RAST.CDS.1171, Lachnospiraceae_bacterium_2_1_46FAA__.RAST.CDS.1465, Lachnospiraceae_bacterium_2_1_46FAA__.RAST.CDS.1214, Lachnospiraceae_bacterium_2_1_46FAA__.RAST.CDS.306, Lachnospiraceae_bacterium_2_1_46FAA__.RAST.CDS.353, Lachnospiraceae_bacterium_2_1_46FAA__.RAST.CDS.1021